Glycolysis / Gluconeogenesis in Nitrosospira multiformis (strain ATCC 25196 / NCIMB 11849)
Subsystem of Path2Models BMID000000140615, a genome-scale metabolic model of Nitrosospira multiformis (strain ATCC 25196 / NCIMB 11849). It holds 36 reactions and 33 genes.
The model assigns no subsystems; reactions are grouped by the KEGG pathway of their KEGG reaction, so a group may be only a fragment of its pathway. Arrows are two-way because the pipeline did not curate directions.

reaction | equation | compartment | EC | gene rule | PMID
D-fructose-1,6-bisphosphate D-glyceraldehyde-3-phosphate-lyase (glycerone-phosphate-forming) | D-fructofuranose 1,6-bisphosphate(4-) <-> D-glyceraldehyde 3-phosphate + glycerone phosphate | intracellular | 4.1.2.13 | Nmul_A0384 or Nmul_A1561 | -
D-glyceraldehyde-3-phosphate:NAD+ oxidoreductase (phosphorylating) | H(+) + NADH(2-) + 3-phosphonato-D-glyceroyl phosphate(4-) <-> D-glyceraldehyde 3-phosphate + NAD(+) + phosphate | intracellular | 1.2.1.12, 1.2.1.13, 1.2.1.59 | Nmul_A0387 | -
D-glyceraldehyde-3-phosphate aldose-ketose-isomerase | glycerone phosphate <-> D-glyceraldehyde 3-phosphate | intracellular | 5.3.1.1 | Nmul_A1089 | -
D-glyceraldehyde-3-phosphate:NADP+ oxidoreductase (phosphorylating) | H(+) + 3-phosphonato-D-glyceroyl phosphate(4-) + NADPH <-> NADP(+) + D-glyceraldehyde 3-phosphate + phosphate | intracellular | 1.2.1.13, 1.2.1.59 | Nmul_A0387 | -
Ethanol:NADP+ oxidoreductase | H(+) + NADPH + acetaldehyde <-> ethanol + NADP(+) | intracellular | 1.1.1.1, 1.1.1.184, 1.1.1.191, 1.1.1.2, 1.1.1.21, 1.1.1.215, 1.1.1.263, 1.1.1.265, 1.1.1.283, 1.1.1.71, 1.1.1.72, 1.1.1.79, 1.1.1.91 | Nmul_A1937 or Nmul_A2272 | -
ethanol:NAD+ oxidoreductase | H(+) + NADH(2-) + acetaldehyde <-> ethanol + NAD(+) | intracellular | 1.1.1.1, 1.1.1.6, 1.1.1.71, 1.1.1.78 | Nmul_A1937 or Nmul_A2272 | -
ethanol:cytochrome c oxidoreductase | 2 H(+) + 2 ferrocytochrome c + acetaldehyde <-> 2 ferricytochrome c + ethanol | intracellular | 1.1.2.8 | Nmul_A1937 or Nmul_A2272 | -
ethanol:cytochrome c oxidoreductase | 2 H(+) + 2 a reduced cytochrome cL + acetaldehyde <-> ethanol + 2 Cytochrome cL | intracellular | 1.1.2.7 | Nmul_A1937 or Nmul_A2272 | -
enzyme N6-(dihydrolipoyl)lysine:NAD+ oxidoreductase | H(+) + NADH(2-) + Enzyme N6-(lipoyl)lysine <-> dihydrolipoylprotein + NAD(+) | intracellular | 1.8.1.4 | Nmul_A0515 or Nmul_A0855 or Nmul_A2075 or Nmul_A0856 or Nmul_A0857 or Nmul_A0358 or Nmul_A0359 | -
acetyl-CoA:enzyme N6-(dihydrolipoyl)lysine S-acetyltransferase | dihydrolipoylprotein + acetyl-CoA(4-) <-> CoA + [Dihydrolipoyllysine-residue acetyltransferase] S-acetyldihydrolipoyllysine | intracellular | 2.3.1.12 | Nmul_A0359 or Nmul_A0358 or Nmul_A0515 or Nmul_A0855 or Nmul_A2075 | -
R03270 | H(+) + [Dihydrolipoyllysine-residue acetyltransferase] S-acetyldihydrolipoyllysine + Thiamine diphosphate <-> 2-Hydroxyethyl-ThPP + Enzyme N6-(lipoyl)lysine | intracellular | 1.2.4.1 | Nmul_A0358 or Nmul_A0359 or Nmul_A0515 or Nmul_A0855 or Nmul_A2075 | -
pyruvate:thiamin diphosphate acetaldehydetransferase (decarboxylating) | H(+) + H(+) + pyruvate + Thiamine diphosphate <-> CO(2) + 2-Hydroxyethyl-ThPP | intracellular | 1.2.4.1, 2.2.1.6, 4.1.1.1 | Nmul_A0358 or Nmul_A0473 or Nmul_A0474 or Nmul_A0359 or Nmul_A0515 or Nmul_A0855 or Nmul_A2075 | -
pyruvate:ferredoxin 2-oxidoreductase (CoA-acetylating) | H(+) + CO(2) + reduced ferredoxin + acetyl-CoA(4-) <-> CoA + oxidized ferredoxin + pyruvate | intracellular | 1.2.7.-, 1.2.7.1 | Nmul_A0358 or Nmul_A0359 or Nmul_A0515 or Nmul_A0855 or Nmul_A2075 | -
ATP:pyruvate 2-O-phosphotransferase | pyruvate + ATP <-> H(+) + ADP + phosphoenolpyruvate | intracellular | 2.7.1.40 | Nmul_A0385 or Nmul_A1507 or Nmul_A2380 or Nmul_A0998 or Nmul_A1613 | -
2-phospho-D-glycerate hydro-lyase (phosphoenolpyruvate-forming) | H2O + phosphoenolpyruvate <-> 2-phospho-D-glycerate | intracellular | 4.2.1.11 | Nmul_A1228 | -
2-Phospho-D-glycerate 2,3-phosphomutase | 3-phospho-D-glycerate <-> 2-phospho-D-glycerate | intracellular | 5.4.2.1, 5.4.2.4 | Nmul_A0422 or Nmul_A1121 | -
ATP:oxaloacetate carboxy-lyase (transphosphorylating;phosphoenolpyruvate-forming) | CO(2) + ADP + phosphoenolpyruvate <-> ATP + oxaloacetate | intracellular | 4.1.1.49 | Nmul_A2691 | -
GTP:oxaloacetate carboxy-lyase (adding GTP;phosphoenolpyruvate-forming) | H(+) + oxaloacetate + GTP <-> CO(2) + GDP(2-) + phosphoenolpyruvate | intracellular | 4.1.1.32 | Nmul_A2691 | -
ITP:oxaloacetate carboxy-lyase (adding ITP; phosphoenolpyruvate-forming) | H(+) + CO(2) + phosphoenolpyruvate + IDP <-> ITP(3-) + oxaloacetate | intracellular | 4.1.1.32, 4.1.1.49 | Nmul_A2691 | -
ATP:D-fructose-6-phosphate 1-phosphotransferase | H(+) + D-fructofuranose 1,6-bisphosphate(4-) + ADP <-> ATP + beta-D-fructofuranose 6-phosphate(2-) | intracellular | 2.7.1.11 | Nmul_A0740 | -
alpha-D-Glucose 6-phosphate ketol-isomerase | beta-D-fructofuranose 6-phosphate(2-) <-> alpha-D-glucose 6-phosphate(2-) | intracellular | 5.3.1.9 | Nmul_A0469 | -
alpha-D-Glucose 1-phosphate 1,6-phosphomutase | alpha-D-glucose 6-phosphate(2-) <-> alpha-D-glucose 1-phosphate(2-) | intracellular | 5.4.2.10, 5.4.2.2, 5.4.2.5, 5.4.2.6, 5.4.2.8 | Nmul_A0467 or Nmul_A1062 | -
alpha-D-Glucose 6-phosphate ketol-isomerase | alpha-D-glucose 6-phosphate(2-) <-> beta-D-glucose 6-phosphate(2-) | intracellular | 5.1.3.15, 5.3.1.9 | Nmul_A0469 or Nmul_A1394 | -
D-glucose-6-phosphate aldose-ketose-isomerase | beta-D-fructofuranose 6-phosphate(2-) <-> beta-D-glucose 6-phosphate(2-) | intracellular | 5.3.1.9 | Nmul_A0469 | -
ATP:beta-D-glucose 6-phosphotransferase | H(+) + beta-D-glucose 6-phosphate(2-) + ADP <-> beta-D-glucose + ATP | intracellular | 2.7.1.1, 2.7.1.2 | Nmul_A1872 | -
Polyphosphate:D-glucose 6-phosphotransferase | beta-D-glucose + an oligophosphate <-> an oligophosphate + beta-D-glucose 6-phosphate(2-) | intracellular | 2.7.1.63 | Nmul_A1872 | -
Polyphosphate:D-glucose 6-phosphotransferase | an oligophosphate + alpha-D-glucose <-> an oligophosphate + alpha-D-glucose 6-phosphate(2-) | intracellular | 2.7.1.63 | Nmul_A1872 | -
ATP:alpha-D-glucose 6-phosphotransferase | H(+) + alpha-D-glucose 6-phosphate(2-) + ADP <-> ATP + alpha-D-glucose | intracellular | 2.7.1.1, 2.7.1.2 | Nmul_A1872 | -
alpha-D-Glucose 6-phosphate phosphohydrolase | H2O + alpha-D-glucose 6-phosphate(2-) <-> phosphate + alpha-D-glucose | intracellular | 3.1.3.9 | Nmul_A1872 | -
ADP:D-glucose 6-phosphotransferase | H(+) + AMP + alpha-D-glucose 6-phosphate(2-) <-> ADP + alpha-D-glucose | intracellular | 2.7.1.147 | Nmul_A1872 | -
ADP:D-glucose 6-phosphotransferase | H(+) + AMP + beta-D-glucose 6-phosphate(2-) <-> beta-D-glucose + ADP | intracellular | 2.7.1.147 | Nmul_A1872 | -
D-Fructose-1,6-bisphosphate 1-phosphohydrolase | H2O + D-fructofuranose 1,6-bisphosphate(4-) <-> beta-D-fructofuranose 6-phosphate(2-) + phosphate | intracellular | 3.1.3.11 | Nmul_A0740 | -
ADP:D-fructose-6-phosphate 1-phosphotransferase | H(+) + AMP + D-fructofuranose 1,6-bisphosphate(4-) <-> ADP + beta-D-fructofuranose 6-phosphate(2-) | intracellular | 2.7.1.146 | Nmul_A0740 | -
ATP:3-phospho-D-glycerate 1-phosphotransferase | 3-phosphonato-D-glyceroyl phosphate(4-) + ADP <-> 3-phospho-D-glycerate + ATP | intracellular | 2.7.2.3 | Nmul_A0386 | -
Acetate:CoA ligase (AMP-forming) | diphosphate(3-) + AMP + acetyl-CoA(4-) <-> CoA + acetate + ATP | intracellular | 6.2.1.1 | Nmul_A1867 or Nmul_A1868 | -
Acetate:CoA ligase (ADP-forming) | CoA + acetate + ATP <-> acetyl-CoA(4-) + ADP + phosphate | intracellular | 6.2.1.13 | Nmul_A1867 or Nmul_A1868 | -

Genes: Nmul_A0384, Nmul_A1561, Nmul_A1937, Nmul_A2272, Nmul_A0358, Nmul_A0473, Nmul_A0474, Nmul_A0359, Nmul_A0515, Nmul_A0855, Nmul_A2075, Nmul_A0385, Nmul_A1507, Nmul_A2380, Nmul_A0998, Nmul_A1613, Nmul_A1228, Nmul_A0422, Nmul_A1121, Nmul_A0387, Nmul_A1089, Nmul_A0740, Nmul_A0469, Nmul_A0467, Nmul_A1062, Nmul_A1872, Nmul_A1394, Nmul_A0856, Nmul_A0857, Nmul_A0386, Nmul_A1867, Nmul_A1868, Nmul_A2691